Terpenoid backbone biosynthesis in Lactobacillus helveticus
Subsystem of Lactobacillus helveticus CIRM-BIA 104 (Tjmoutinho/Lactobacillus), a genome-scale metabolic model of Lactobacillus helveticus. It holds 9 reactions and 7 genes.
The model file names no subsystems; reactions are grouped by the subsystem or pathway that their identifiers have in BiGG, VMH, KEGG or MetaCyc, so a group may be only a fragment of its pathway.

1. ATP:(R)-mevalonate 5-phosphotransferase, EC 2.7.1.36
   ATP + Mevalonic acid <-> ADP + H+ + 5-phosphomevalonate  (cytosol)
   Genes: 1226333_._3_._peg_._553

2. ATP:(R)-5-phosphomevalonate phosphotransferase, EC 2.7.4.2
   ATP + H+ + 5-phosphomevalonate <-> ADP + 5-diphosphomevalonate  (cytosol)
   Genes: 1226333_._3_._peg_._555

3. ATP:(R)-5-diphosphomevalonate carboxy-lyase (adding ATP; isopentenyl-diphosphate-forming), EC 4.1.1.33
   ATP + 5-diphosphomevalonate -> ADP + Phosphate + CO2 + Isopentenyldiphosphate  (cytosol)
   Genes: 1226333_._3_._peg_._554

4. Isopentenyl-diphosphate delta3-delta2-isomerase, EC 5.3.3.2
   Isopentenyldiphosphate <-> DMAPP  (cytosol)
   Genes: 1226333_._3_._peg_._556

5. Dimethylallyl-diphosphate:isopentenyl-diphosphate, EC 2.5.1.1
   Isopentenyldiphosphate + DMAPP -> PPi + H+ + Geranyldiphosphate  (cytosol)
   Genes: 1226333_._3_._peg_._1368

6. Geranyl-diphosphate:isopentenyl-diphosphate geranyltrans-transferase, EC 2.5.1.10
   Isopentenyldiphosphate + Geranyldiphosphate -> PPi + H+ + Farnesyldiphosphate  (cytosol)
   Genes: 1226333_._3_._peg_._1368 or 1226333_._3_._peg_._1368

7. Undecaprenyl diphosphate synthase, EC 2.5.1.31
   8 Isopentenyldiphosphate + Farnesyldiphosphate <-> 8 PPi + 8 H+ + Bactoprenyl diphosphate  (cytosol)
   Genes: 1226333_._3_._peg_._2243

8. (2E,6E)-farnesyl-diphosphate:isopentenyl-diphosphate farnesyltranstransferase (adding 3 isopentenyl units), EC 2.5.1.83
   3 Isopentenyldiphosphate + Farnesyldiphosphate -> 3 PPi + 3 H+ + all-trans-Hexaprenyl diphosphate  (cytosol)

9. (R)-Mevalonate:NAD+ oxidoreductase (CoA-acetylating), EC 1.1.1.88
   2 NAD + CoA + Mevalonic acid <-> 2 NADH + 2 H+ + HMG-CoA  (cytosol)
   Genes: 1226333_._3_._peg_._2073